Glycolysis / Gluconeogenesis in Salmonella enterica subsp enterica serovar Typhi str CT18
Subsystem of EMBL GEMs Salmonella enterica subsp enterica serovar Typhi str CT18, a genome-scale metabolic model of Salmonella enterica subsp enterica serovar Typhi str CT18. It holds 24 reactions and 36 genes.
The model file names no subsystems; reactions are grouped by the subsystem or pathway that their identifiers have in BiGG, VMH, KEGG or MetaCyc, so a group may be only a fragment of its pathway.

1. Alcohol dehydrogenase (ethanol, NADP), EC 1.1.1.1, 1.1.1.184, 1.1.1.2
   Ethanol + NADP+ ⇌ Acetaldehyde + H+ + NADPH  (cytosol)
   Genes: NP_455192.1

2. Enolase, EC 4.2.1.11
   D-Glycerate 2-phosphate ⇌ H2O + Phosphoenolpyruvate  (cytosol)
   Genes: NP_457341.1

3. Pyruvate kinase, EC 2.7.1.40
   ADP + H+ + Phosphoenolpyruvate → ATP + Pyruvate  (cytosol)
   Genes: NP_455690.1 or NP_456147.1 or NP_456455.1

4. Pyruvate dehydrogenase, EC 2.3.1.12
   CoA + NAD+ + Pyruvate → Acetyl-CoA + CO2 + NADH  (cytosol)
   Genes: NP_454766.1 and NP_454767.1 and NP_454768.1

5. Phosphoenolpyruvate synthase, EC 2.7.9.2
   ATP + H2O + Pyruvate → AMP + 2 H+ + Phosphoenolpyruvate + Phosphate  (cytosol)
   Genes: NP_456162.1

6. Glucose-1-phosphatase, EC 3.1.3.10
   D-Glucose 1-phosphate + H2O → D-Glucose + Phosphate  (periplasm)
   Genes: NP_455612.1

7. Phosphoglycerate mutase, EC 5.4.2.12
   D-Glycerate 2-phosphate ⇌ 3-Phospho-D-glycerate  (cytosol)
   Genes: NP_455314.1 or NP_457104.1 or NP_458223.3 or NP_458992.1

8. Phosphoglycerate kinase, EC 2.7.2.3
   3-Phospho-D-glycerate + ATP ⇌ 3-Phospho-D-glyceroyl phosphate + ADP  (cytosol)
   Genes: NP_457468.1

9. Glyceraldehyde-3-phosphate dehydrogenase, EC 1.2.1.59
   Glyceraldehyde 3-phosphate + NAD+ + Phosphate ⇌ 3-Phospho-D-glyceroyl phosphate + H+ + NADH  (cytosol)
   Genes: NP_456222.1

10. Fructose 6-phosphate aldolase, EC 4.1.2
   D-Fructose 6-phosphate ⇌ Dihydroxyacetone + Glyceraldehyde 3-phosphate  (cytosol)
   Genes: NP_457943.1

11. Fructose-bisphosphate aldolase, EC 4.1.2.13
   D-Fructose 1,6-bisphosphate ⇌ Dihydroxyacetone phosphate + Glyceraldehyde 3-phosphate  (cytosol)
   Genes: NP_456700.1 or NP_457467.1 or NP_457974.1

12. Triose-phosphate isomerase, EC 5.3.1.1
   Dihydroxyacetone phosphate ⇌ Glyceraldehyde 3-phosphate  (cytosol)
   Genes: NP_457971.1

13. Fructose-bisphosphatase, EC 3.1.3.11
   D-Fructose 1,6-bisphosphate + H2O → D-Fructose 6-phosphate + Phosphate  (cytosol)
   Genes: NP_457967.3 or NP_458852.1

14. Phosphofructokinase, EC 2.7.1.11
   ATP + D-Fructose 6-phosphate → ADP + D-Fructose 1,6-bisphosphate + H+  (cytosol)
   Genes: NP_456185.1 or NP_457989.1

15. Glucose-6-phosphate isomerase, EC 5.3.1.9
   D-Glucose 6-phosphate ⇌ D-Fructose 6-phosphate  (cytosol)
   Genes: NP_458519.1

16. Glucose-1-phosphatase, EC 3.1.3.10
   D-Glucose 1-phosphate + H2O → D-Glucose + Phosphate  (cytosol)
   Genes: NP_455612.1

17. Hexokinase (D-glucose:ATP), EC 2.7.1.2
   ATP + D-Glucose → ADP + D-Glucose 6-phosphate + H+  (cytosol)
   Genes: NP_455243.1 or NP_455991.1 or NP_456946.1

18. Glucose-6-phosphate phosphatase, EC 3.1.3.9
   D-Glucose 6-phosphate + H2O → D-Glucose + Phosphate  (cytosol)
   Genes: NP_455376.1

19. 1,4-alpha-glucan branching enzyme (glycogen -> bglycogen), EC 2.4.1.18
   Glycogen → Branching glycogen  (cytosol)
   Genes: NP_458380.1

20. Glycogen phosphorylase, EC 2.4.1.1
   Branching glycogen + Phosphate → D-Glucose 1-phosphate  (cytosol)
   Genes: NP_458384.1 or NP_458390.1

21. Glucose-1-phosphate adenylyltransferase, EC 2.7.7.27
   ATP + D-Glucose 1-phosphate + H+ → ADPglucose + Diphosphate  (cytosol)
   Genes: NP_458382.1

22. Glycogen synthase (ADPGlc), EC 2.4.1.21
   ADPglucose → ADP + Glycogen + H+  (cytosol)
   Genes: NP_458383.1

23. Glycogen phosphorylase
   Glycogen + Phosphate → D-Glucose 1-phosphate  (cytosol)
   Genes: NP_458384.1 or NP_458390.1

24. Glycogen debranching enzyme (bglycogen -> glycogen), EC 2.4.1.18
   Branching glycogen → Glycogen  (cytosol)
   Genes: NP_458381.1

Genes: NP_455192.1, NP_457341.1, NP_457943.1, NP_456700.1, NP_457467.1, NP_457974.1, NP_457967.3, NP_458852.1, NP_455612.1, NP_455376.1, NP_456222.1, NP_458380.1, NP_458384.1, NP_458390.1, NP_458383.1, NP_458381.1, NP_458382.1, NP_455243.1, NP_455991.1, NP_456946.1, NP_454766.1, NP_454767.1, NP_454768.1, NP_456185.1, NP_457989.1, NP_458519.1, NP_457468.1, NP_455314.1, NP_457104.1, NP_458223.3, NP_458992.1, NP_456162.1, NP_455690.1, NP_456147.1, NP_456455.1, NP_457971.1